Pathway: Valine, leucine and isoleucine degradation - Halomonas sp. XH26
KEGG pathway haxh00280
Organism: Halomonas sp. XH26 (Prokaryotes > Bacteria > other Gammaproteobacteria > Halomonas)
Derived from the reference map by orthology, which does not show that the pathway is active here.
Only part of this genome's gene assignments is listed here.
Class: Metabolism > Amino acid metabolism

[Leucine degradation, leucine => acetoacetate + acetyl-CoA (module M00036, complete in this genome)]
1) L-Leucine <=> 4-Methyl-2-oxopentanoate. L-Leucine + 2-Oxoglutarate <=> 4-Methyl-2-oxopentanoate + L-Glutamate (R01090, EC 2.6.1.42). Catalysed by branched-chain amino acid aminotransferase: J4377_02970, J4377_03415.
2) 4-Methyl-2-oxopentanoate + Enzyme N6-(lipoyl)lysine => [Dihydrolipoyllysine-residue (2-methylpropanoyl)transferase] S-(3-methylbutanoyl)dihydrolipoyllysine. 4-Methyl-2-oxopentanoate + Thiamin diphosphate <=> 3-Methyl-1-hydroxybutyl-ThPP + CO2 (R07601, EC 1.2.4.4). Catalysed by 2-oxoisovalerate dehydrogenase E1 component subunit alpha: J4377_08420; 2-oxoisovalerate dehydrogenase E1 component subunit beta: J4377_08425. Then: 3-Methyl-1-hydroxybutyl-ThPP + Enzyme N6-(lipoyl)lysine <=> [Dihydrolipoyllysine-residue (2-methylpropanoyl)transferase] S-(3-methylbutanoyl)dihydrolipoyllysine + Thiamin diphosphate (R07602, EC 1.2.4.4). Catalysed by 2-oxoisovalerate dehydrogenase E1 component subunit alpha: J4377_08420; 2-oxoisovalerate dehydrogenase E1 component subunit beta: J4377_08425.
3) [Dihydrolipoyllysine-residue (2-methylpropanoyl)transferase] S-(3-methylbutanoyl)dihydrolipoyllysine => 3-Methylbutanoyl-CoA + Enzyme N6-(dihydrolipoyl)lysine. 3-Methylbutanoyl-CoA + Enzyme N6-(dihydrolipoyl)lysine <=> CoA + [Dihydrolipoyllysine-residue (2-methylpropanoyl)transferase] S-(3-methylbutanoyl)dihydrolipoyllysine (R04097, EC 2.3.1.168). Catalysed by 2-oxoisovalerate dehydrogenase E2 component (dihydrolipoyl transacylase): J4377_08430.
4) Enzyme N6-(dihydrolipoyl)lysine => Enzyme N6-(lipoyl)lysine. Reaction R07618.
5) From the product of step 3: 3-Methylbutanoyl-CoA => 3-Methylcrotonyl-CoA. Reaction R04095.
6) 3-Methylcrotonyl-CoA => 3-Methylglutaconyl-CoA. Reaction R04138.
7) 3-Methylglutaconyl-CoA <=> (S)-3-Hydroxy-3-methylglutaryl-CoA. Reaction R02085.
8) (S)-3-Hydroxy-3-methylglutaryl-CoA => Acetoacetate. Reaction R01360.

[Further reactions]
* 3-Methyl-2-oxobutanoic acid + Thiamin diphosphate => 2-Methyl-1-hydroxypropyl-ThPP. 3-Methyl-2-oxobutanoic acid + Thiamin diphosphate <=> 2-Methyl-1-hydroxypropyl-ThPP + CO2 (R07599, EC 1.2.4.4). Catalysed by 2-oxoisovalerate dehydrogenase E1 component subunit alpha: J4377_08420; 2-oxoisovalerate dehydrogenase E1 component subunit beta: J4377_08425.
* 2-Methyl-1-hydroxypropyl-ThPP + Enzyme N6-(lipoyl)lysine <=> [Dihydrolipoyllysine-residue (2-methylpropanoyl)transferase] S-(2-methylpropanoyl)dihydrolipoyllysine + Thiamin diphosphate (R07600, EC 1.2.4.4). Catalysed by 2-oxoisovalerate dehydrogenase E1 component subunit alpha: J4377_08420; 2-oxoisovalerate dehydrogenase E1 component subunit beta: J4377_08425.
* (S)-3-Methyl-2-oxopentanoic acid + Thiamin diphosphate => 2-Methyl-1-hydroxybutyl-ThPP. (S)-3-Methyl-2-oxopentanoic acid + Thiamin diphosphate <=> 2-Methyl-1-hydroxybutyl-ThPP + CO2 (R07603, EC 1.2.4.4). Catalysed by 2-oxoisovalerate dehydrogenase E1 component subunit alpha: J4377_08420; 2-oxoisovalerate dehydrogenase E1 component subunit beta: J4377_08425.
* Enzyme N6-(lipoyl)lysine + 2-Methyl-1-hydroxybutyl-ThPP => [Dihydrolipoyllysine-residue (2-methylpropanoyl)transferase] S-(2-methylbutanoyl)dihydrolipoyllysine + Thiamin diphosphate. 2-Methyl-1-hydroxybutyl-ThPP + Enzyme N6-(lipoyl)lysine <=> [Dihydrolipoyllysine-residue (2-methylpropanoyl)transferase] S-(2-methylbutanoyl)dihydrolipoyllysine + Thiamin diphosphate (R07604, EC 1.2.4.4). Catalysed by 2-oxoisovalerate dehydrogenase E1 component subunit alpha: J4377_08420; 2-oxoisovalerate dehydrogenase E1 component subunit beta: J4377_08425.
* [Dihydrolipoyllysine-residue (2-methylpropanoyl)transferase] S-(2-methylbutanoyl)dihydrolipoyllysine => (S)-2-Methylbutanoyl-CoA + Enzyme N6-(dihydrolipoyl)lysine. (S)-2-Methylbutanoyl-CoA + Enzyme N6-(dihydrolipoyl)lysine <=> CoA + [Dihydrolipoyllysine-residue (2-methylpropanoyl)transferase] S-(2-methylbutanoyl)dihydrolipoyllysine (R03174, EC 2.3.1.168). Catalysed by 2-oxoisovalerate dehydrogenase E2 component (dihydrolipoyl transacylase): J4377_08430.
* 2-Methylbut-2-enoyl-CoA => (2S,3S)-3-Hydroxy-2-methylbutanoyl-CoA. (2S,3S)-3-Hydroxy-2-methylbutanoyl-CoA <=> 2-Methylbut-2-enoyl-CoA + H2O (R04204, EC 4.2.1.17). Catalysed by 3-hydroxyacyl-CoA dehydrogenase / enoyl-CoA hydratase / 3-hydroxybutyryl-CoA epimerase / enoyl-CoA isomerase: fadB (J4377_06365).
* (2S,3S)-3-Hydroxy-2-methylbutanoyl-CoA <=> 2-Methylacetoacetyl-CoA. (2S,3S)-3-Hydroxy-2-methylbutanoyl-CoA + NAD+ <=> 2-Methylacetoacetyl-CoA + NADH + H+ (R04203, EC 1.1.1.35). Catalysed by 3-hydroxyacyl-CoA dehydrogenase / enoyl-CoA hydratase / 3-hydroxybutyryl-CoA epimerase / enoyl-CoA isomerase: fadB.
* [Dihydrolipoyllysine-residue (2-methylpropanoyl)transferase] S-(2-methylpropanoyl)dihydrolipoyllysine => 2-Methylpropanoyl-CoA + Enzyme N6-(dihydrolipoyl)lysine. 2-Methylpropanoyl-CoA + Enzyme N6-(dihydrolipoyl)lysine <=> CoA + [Dihydrolipoyllysine-residue (2-methylpropanoyl)transferase] S-(2-methylpropanoyl)dihydrolipoyllysine (R02662, EC 2.3.1.168). Catalysed by 2-oxoisovalerate dehydrogenase E2 component (dihydrolipoyl transacylase): J4377_08430.
* 2-Methylprop-2-enoyl-CoA => (S)-3-Hydroxyisobutyryl-CoA. 2-Methylprop-2-enoyl-CoA + H2O <=> (S)-3-Hydroxyisobutyryl-CoA (R04224, EC 4.2.1.17). Catalysed by 3-hydroxyacyl-CoA dehydrogenase / enoyl-CoA hydratase / 3-hydroxybutyryl-CoA epimerase / enoyl-CoA isomerase: fadB.
* (S)-3-Hydroxyisobutyrate <=> (S)-Methylmalonate semialdehyde. (S)-3-Hydroxyisobutyrate + NAD+ <=> (S)-Methylmalonate semialdehyde + NADH + H+ (R05066, EC 1.1.1.31). Catalysed by 3-hydroxyisobutyrate dehydrogenase: mmsB (J4377_10235).
* 3-Methylcrotonyl-CoA <=> 3-Hydroxyisovaleryl-CoA. 3-Hydroxyisovaleryl-CoA <=> 3-Methylcrotonyl-CoA + H2O (R04137, EC 4.2.1.17). Catalysed by 3-hydroxyacyl-CoA dehydrogenase / enoyl-CoA hydratase / 3-hydroxybutyryl-CoA epimerase / enoyl-CoA isomerase: fadB.
* L-Valine <=> 3-Methyl-2-oxobutanoic acid. L-Valine + 2-Oxoglutarate <=> 3-Methyl-2-oxobutanoic acid + L-Glutamate (R01214, EC 2.6.1.42). Catalysed by branched-chain amino acid aminotransferase: J4377_02970, J4377_03415.
* L-Isoleucine <=> (S)-3-Methyl-2-oxopentanoic acid. L-Isoleucine + 2-Oxoglutarate <=> (S)-3-Methyl-2-oxopentanoic acid + L-Glutamate (R02199, EC 2.6.1.42). Catalysed by branched-chain amino acid aminotransferase: J4377_02970, J4377_03415.
* L-3-Aminoisobutanoate <=> (S)-Methylmalonate semialdehyde. L-3-Aminoisobutanoate + 2-Oxoglutarate <=> (S)-Methylmalonate semialdehyde + L-Glutamate (R04188, EC 2.6.1.22). Catalysed by 4-aminobutyrate aminotransferase / (S)-3-amino-2-methylpropionate transaminase / 5-aminovalerate transaminase: gabT (J4377_03555), gabT (J4377_16105).

[Modules complete in this genome]
* Leucine degradation, leucine => acetoacetate + acetyl-CoA (M00036)
